Pathway: Fatty acid metabolism - Gordonia mangrovi
KEGG pathway gmg01212
Organism: Gordonia mangrovi (Prokaryotes > Bacteria > Actinomycetota > Gordonia)
Genes are placed on KEGG's reference pathway by orthology. The organism may not use every step.
Class: Pathway map

Fatty acid biosynthesis, elongation (module M00083, complete in this genome)
1) Acetyl-[acyl-carrier protein] + Malonyl-[acyl-carrier protein] => Acetoacetyl-[acp]. Acetyl-[acyl-carrier protein] + Malonyl-[acyl-carrier protein] <=> Acetoacetyl-[acp] + CO2 + Acyl-carrier protein (R04355, EC 2.3.1.-). Catalysed by fatty acid synthase, bacteria type: NWF22_20045.
2) Acetoacetyl-[acp] => (3R)-3-Hydroxybutanoyl-[acyl-carrier protein]. (3R)-3-Hydroxybutanoyl-[acyl-carrier protein] + NADP+ <=> Acetoacetyl-[acp] + NADPH + H+ (R04533, EC 1.1.1.100, 2.3.1.-). Catalysed by 3-oxoacyl-[acyl-carrier protein] reductase: NWF22_03775, NWF22_06465, NWF22_09730, NWF22_13105, NWF22_14695, fabG (NWF22_16120), NWF22_18140; fatty acid synthase, bacteria type: NWF22_20045.
3) (3R)-3-Hydroxybutanoyl-[acyl-carrier protein] => But-2-enoyl-[acyl-carrier protein]. (3R)-3-Hydroxybutanoyl-[acyl-carrier protein] <=> But-2-enoyl-[acyl-carrier protein] + H2O (R04428, EC 2.3.1.-). Catalysed by fatty acid synthase, bacteria type: NWF22_20045.
4) But-2-enoyl-[acyl-carrier protein] => Butyryl-[acp]. Butyryl-[acp] + NAD+ <=> But-2-enoyl-[acyl-carrier protein] + NADH + H+ (R04429, EC 2.3.1.-). Catalysed by fatty acid synthase, bacteria type: NWF22_20045.
5) Butyryl-[acp] + Malonyl-[acyl-carrier protein] => 3-Oxohexanoyl-[acp]. Butyryl-[acp] + Malonyl-[acyl-carrier protein] <=> 3-Oxohexanoyl-[acp] + CO2 + Acyl-carrier protein (R04952, EC 2.3.1.-). Catalysed by fatty acid synthase, bacteria type: NWF22_20045.
6) 3-Oxohexanoyl-[acp] => (3R)-3-Hydroxyhexanoyl-[acyl-carrier protein]. (3R)-3-Hydroxyhexanoyl-[acyl-carrier protein] + NADP+ <=> 3-Oxohexanoyl-[acp] + NADPH + H+ (R04953, EC 1.1.1.100, 2.3.1.-). Catalysed by 3-oxoacyl-[acyl-carrier protein] reductase: NWF22_03775, NWF22_06465, NWF22_09730, NWF22_13105, NWF22_14695, fabG, NWF22_18140; fatty acid synthase, bacteria type: NWF22_20045.
7) (3R)-3-Hydroxyhexanoyl-[acyl-carrier protein] => trans-Hex-2-enoyl-[acp]. (3R)-3-Hydroxyhexanoyl-[acyl-carrier protein] <=> trans-Hex-2-enoyl-[acp] + H2O (R04954, EC 2.3.1.-). Catalysed by fatty acid synthase, bacteria type: NWF22_20045.
8) trans-Hex-2-enoyl-[acp] => Hexanoyl-[acp]. Hexanoyl-[acp] + NAD+ <=> trans-Hex-2-enoyl-[acp] + NADH + H+ (R04955, EC 2.3.1.-). Catalysed by fatty acid synthase, bacteria type: NWF22_20045.
9) Hexanoyl-[acp] + Malonyl-[acyl-carrier protein] => 3-Oxooctanoyl-[acp]. Hexanoyl-[acp] + Malonyl-[acyl-carrier protein] <=> 3-Oxooctanoyl-[acp] + CO2 + Acyl-carrier protein (R04957, EC 2.3.1.-). Catalysed by fatty acid synthase, bacteria type: NWF22_20045.
10) 3-Oxooctanoyl-[acp] => (3R)-3-Hydroxyoctanoyl-[acyl-carrier protein]. (3R)-3-Hydroxyoctanoyl-[acyl-carrier protein] + NADP+ <=> 3-Oxooctanoyl-[acp] + NADPH + H+ (R04536, EC 1.1.1.100, 2.3.1.-). Catalysed by 3-oxoacyl-[acyl-carrier protein] reductase: NWF22_03775, NWF22_06465, NWF22_09730, NWF22_13105, NWF22_14695, fabG, NWF22_18140; fatty acid synthase, bacteria type: NWF22_20045.
11) (3R)-3-Hydroxyoctanoyl-[acyl-carrier protein] => trans-Oct-2-enoyl-[acp]. (3R)-3-Hydroxyoctanoyl-[acyl-carrier protein] <=> trans-Oct-2-enoyl-[acp] + H2O (R04537, EC 2.3.1.-). Catalysed by fatty acid synthase, bacteria type: NWF22_20045.
12) trans-Oct-2-enoyl-[acp] => Octanoyl-[acp]. Octanoyl-[acp] + NAD+ <=> trans-Oct-2-enoyl-[acp] + NADH + H+ (R04958, EC 2.3.1.-). Catalysed by fatty acid synthase, bacteria type: NWF22_20045.
13) Octanoyl-[acp] + Malonyl-[acyl-carrier protein] => 3-Oxodecanoyl-[acp]. Octanoyl-[acp] + Malonyl-[acyl-carrier protein] <=> 3-Oxodecanoyl-[acp] + CO2 + Acyl-carrier protein (R04960, EC 2.3.1.-). Catalysed by fatty acid synthase, bacteria type: NWF22_20045.
14) 3-Oxodecanoyl-[acp] => (3R)-3-Hydroxydecanoyl-[acyl-carrier protein]. (3R)-3-Hydroxydecanoyl-[acyl-carrier protein] + NADP+ <=> 3-Oxodecanoyl-[acp] + NADPH (R04534, EC 1.1.1.100, 2.3.1.-). Catalysed by 3-oxoacyl-[acyl-carrier protein] reductase: NWF22_03775, NWF22_06465, NWF22_09730, NWF22_13105, NWF22_14695, fabG, NWF22_18140; fatty acid synthase, bacteria type: NWF22_20045.
15) (3R)-3-Hydroxydecanoyl-[acyl-carrier protein] => trans-Dec-2-enoyl-[acp]. (3R)-3-Hydroxydecanoyl-[acyl-carrier protein] <=> trans-Dec-2-enoyl-[acp] + H2O (R04535, EC 2.3.1.-). Catalysed by fatty acid synthase, bacteria type: NWF22_20045.
16) trans-Dec-2-enoyl-[acp] => Decanoyl-[acp]. Decanoyl-[acp] + NAD+ <=> trans-Dec-2-enoyl-[acp] + NADH + H+ (R04961, EC 2.3.1.-). Catalysed by fatty acid synthase, bacteria type: NWF22_20045.
17) Decanoyl-[acp] + Malonyl-[acyl-carrier protein] => 3-Oxododecanoyl-[acp]. Decanoyl-[acp] + Malonyl-[acyl-carrier protein] <=> 3-Oxododecanoyl-[acp] + CO2 + Acyl-carrier protein (R04963, EC 2.3.1.-). Catalysed by fatty acid synthase, bacteria type: NWF22_20045.
18) 3-Oxododecanoyl-[acp] => (3R)-3-Hydroxydodecanoyl-[acyl-carrier protein]. (3R)-3-Hydroxydodecanoyl-[acyl-carrier protein] + NADP+ <=> 3-Oxododecanoyl-[acp] + NADPH + H+ (R04964, EC 1.1.1.100, 2.3.1.-). Catalysed by 3-oxoacyl-[acyl-carrier protein] reductase: NWF22_03775, NWF22_06465, NWF22_09730, NWF22_13105, NWF22_14695, fabG, NWF22_18140; fatty acid synthase, bacteria type: NWF22_20045.
19) (3R)-3-Hydroxydodecanoyl-[acyl-carrier protein] => trans-Dodec-2-enoyl-[acp]. (3R)-3-Hydroxydodecanoyl-[acyl-carrier protein] <=> trans-Dodec-2-enoyl-[acp] + H2O (R04965, EC 2.3.1.-). Catalysed by fatty acid synthase, bacteria type: NWF22_20045.
20) trans-Dodec-2-enoyl-[acp] => Dodecanoyl-[acyl-carrier protein]. Dodecanoyl-[acyl-carrier protein] + NAD+ <=> trans-Dodec-2-enoyl-[acp] + NADH + H+ (R04724, EC 2.3.1.-). Catalysed by fatty acid synthase, bacteria type: NWF22_20045.
21) Dodecanoyl-[acyl-carrier protein] + Malonyl-[acyl-carrier protein] => 3-Oxotetradecanoyl-[acp]. Dodecanoyl-[acyl-carrier protein] + Malonyl-[acyl-carrier protein] <=> 3-Oxotetradecanoyl-[acp] + CO2 + Acyl-carrier protein (R04726, EC 2.3.1.-). Catalysed by fatty acid synthase, bacteria type: NWF22_20045.
22) 3-Oxotetradecanoyl-[acp] => (3R)-3-Hydroxytetradecanoyl-[acyl-carrier protein]. (3R)-3-Hydroxytetradecanoyl-[acyl-carrier protein] + NADP+ <=> 3-Oxotetradecanoyl-[acp] + NADPH + H+ (R04566, EC 1.1.1.100, 2.3.1.-). Catalysed by 3-oxoacyl-[acyl-carrier protein] reductase: NWF22_03775, NWF22_06465, NWF22_09730, NWF22_13105, NWF22_14695, fabG, NWF22_18140; fatty acid synthase, bacteria type: NWF22_20045.
23) (3R)-3-Hydroxytetradecanoyl-[acyl-carrier protein] => trans-Tetradec-2-enoyl-[acp]. (3R)-3-Hydroxytetradecanoyl-[acyl-carrier protein] <=> trans-Tetradec-2-enoyl-[acp] + H2O (R04568, EC 2.3.1.-). Catalysed by fatty acid synthase, bacteria type: NWF22_20045.
24) trans-Tetradec-2-enoyl-[acp] => Tetradecanoyl-[acp]. Tetradecanoyl-[acp] + NAD+ <=> trans-Tetradec-2-enoyl-[acp] + NADH + H+ (R04966, EC 2.3.1.-). Catalysed by fatty acid synthase, bacteria type: NWF22_20045.
25) Tetradecanoyl-[acp] + Malonyl-[acyl-carrier protein] => 3-Oxohexadecanoyl-[acp]. Tetradecanoyl-[acp] + Malonyl-[acyl-carrier protein] <=> 3-Oxohexadecanoyl-[acp] + CO2 + Acyl-carrier protein (R04968, EC 2.3.1.-). Catalysed by fatty acid synthase, bacteria type: NWF22_20045.
26) 3-Oxohexadecanoyl-[acp] => (3R)-3-Hydroxypalmitoyl-[acyl-carrier protein]. (3R)-3-Hydroxypalmitoyl-[acyl-carrier protein] + NADP+ <=> 3-Oxohexadecanoyl-[acp] + NADPH + H+ (R04543, EC 1.1.1.100, 2.3.1.-). Catalysed by 3-oxoacyl-[acyl-carrier protein] reductase: NWF22_03775, NWF22_06465, NWF22_09730, NWF22_13105, NWF22_14695, fabG, NWF22_18140; fatty acid synthase, bacteria type: NWF22_20045.
27) (3R)-3-Hydroxypalmitoyl-[acyl-carrier protein] => trans-Hexadec-2-enoyl-[acp]. (3R)-3-Hydroxypalmitoyl-[acyl-carrier protein] <=> trans-Hexadec-2-enoyl-[acp] + H2O (R04544, EC 2.3.1.-). Catalysed by fatty acid synthase, bacteria type: NWF22_20045.
28) trans-Hexadec-2-enoyl-[acp] => Hexadecanoyl-[acp]. Hexadecanoyl-[acp] + NAD+ <=> trans-Hexadec-2-enoyl-[acp] + NADH + H+ (R04969, EC 2.3.1.-). Catalysed by fatty acid synthase, bacteria type: NWF22_20045.

beta-Oxidation (module M00087, complete in this genome)
1) Palmitoyl-CoA => trans-Hexadec-2-enoyl-CoA. Palmitoyl-CoA + FAD <=> trans-Hexadec-2-enoyl-CoA + FADH2 (R01279, EC 1.3.3.6, 1.3.8.7, 1.3.8.8). Catalysed by acyl-CoA oxidase: NWF22_05685; acyl-CoA dehydrogenase: NWF22_02160, NWF22_03735, NWF22_08900, NWF22_09880, NWF22_10260, NWF22_11940, NWF22_12635, NWF22_14570, NWF22_14830, NWF22_15170, NWF22_16630, NWF22_16920, NWF22_22630; long-chain-acyl-CoA dehydrogenase: NWF22_12170.
2) trans-Hexadec-2-enoyl-CoA <=> (S)-3-Hydroxyhexadecanoyl-CoA. (S)-3-Hydroxyhexadecanoyl-CoA <=> trans-Hexadec-2-enoyl-CoA + H2O (R04738, EC 4.2.1.17). Catalysed by enoyl-CoA hydratase: NWF22_01360, NWF22_15270; 3-hydroxyacyl-CoA dehydrogenase / enoyl-CoA hydratase / 3-hydroxybutyryl-CoA epimerase: NWF22_12740.
3) (S)-3-Hydroxyhexadecanoyl-CoA <=> 3-Oxopalmitoyl-CoA. (S)-3-Hydroxyhexadecanoyl-CoA + NAD+ <=> 3-Oxopalmitoyl-CoA + NADH + H+ (R04737, EC 1.1.1.35). Catalysed by 3-hydroxyacyl-CoA dehydrogenase / enoyl-CoA hydratase / 3-hydroxybutyryl-CoA epimerase: NWF22_12740.
4) 3-Oxopalmitoyl-CoA <=> Tetradecanoyl-CoA + Acetyl-CoA. Tetradecanoyl-CoA + Acetyl-CoA <=> CoA + 3-Oxopalmitoyl-CoA (R03991, EC 2.3.1.16). Catalysed by acetyl-CoA acyltransferase: NWF22_06370, NWF22_06460, NWF22_08880, NWF22_12180, NWF22_14680, NWF22_15405, NWF22_15425, NWF22_16110, NWF22_16455.
5) Tetradecanoyl-CoA => trans-Tetradec-2-enoyl-CoA. Tetradecanoyl-CoA + FAD <=> trans-Tetradec-2-enoyl-CoA + FADH2 (R03990, EC 1.3.3.6, 1.3.8.7, 1.3.8.8). Catalysed by acyl-CoA oxidase: NWF22_05685; acyl-CoA dehydrogenase: NWF22_02160, NWF22_03735, NWF22_08900, NWF22_09880, NWF22_10260, NWF22_11940, NWF22_12635, NWF22_14570, NWF22_14830, NWF22_15170, NWF22_16630, NWF22_16920, NWF22_22630; long-chain-acyl-CoA dehydrogenase: NWF22_12170.
6) trans-Tetradec-2-enoyl-CoA <=> (S)-3-Hydroxytetradecanoyl-CoA. (S)-3-Hydroxytetradecanoyl-CoA <=> trans-Tetradec-2-enoyl-CoA + H2O (R04740, EC 4.2.1.17). Catalysed by enoyl-CoA hydratase: NWF22_01360, NWF22_15270; 3-hydroxyacyl-CoA dehydrogenase / enoyl-CoA hydratase / 3-hydroxybutyryl-CoA epimerase: NWF22_12740.
7) (S)-3-Hydroxytetradecanoyl-CoA <=> 3-Oxotetradecanoyl-CoA. (S)-3-Hydroxytetradecanoyl-CoA + NAD+ <=> 3-Oxotetradecanoyl-CoA + NADH (R04739, EC 1.1.1.35). Catalysed by 3-hydroxyacyl-CoA dehydrogenase / enoyl-CoA hydratase / 3-hydroxybutyryl-CoA epimerase: NWF22_12740.
8) 3-Oxotetradecanoyl-CoA <=> Lauroyl-CoA + Acetyl-CoA. Lauroyl-CoA + Acetyl-CoA <=> CoA + 3-Oxotetradecanoyl-CoA (R03858, EC 2.3.1.16). Catalysed by acetyl-CoA acyltransferase: NWF22_06370, NWF22_06460, NWF22_08880, NWF22_12180, NWF22_14680, NWF22_15405, NWF22_15425, NWF22_16110, NWF22_16455.
9) Lauroyl-CoA => 2-trans-Dodecenoyl-CoA. Lauroyl-CoA + FAD <=> 2-trans-Dodecenoyl-CoA + FADH2 (R03857, EC 1.3.3.6, 1.3.8.7, 1.3.8.8). Catalysed by acyl-CoA oxidase: NWF22_05685; acyl-CoA dehydrogenase: NWF22_02160, NWF22_03735, NWF22_08900, NWF22_09880, NWF22_10260, NWF22_11940, NWF22_12635, NWF22_14570, NWF22_14830, NWF22_15170, NWF22_16630, NWF22_16920, NWF22_22630; long-chain-acyl-CoA dehydrogenase: NWF22_12170.
10) 2-trans-Dodecenoyl-CoA <=> (S)-3-Hydroxydodecanoyl-CoA. (S)-3-Hydroxydodecanoyl-CoA <=> 2-trans-Dodecenoyl-CoA + H2O (R04170, EC 4.2.1.17). Catalysed by enoyl-CoA hydratase: NWF22_01360, NWF22_15270; 3-hydroxyacyl-CoA dehydrogenase / enoyl-CoA hydratase / 3-hydroxybutyryl-CoA epimerase: NWF22_12740.
11) (S)-3-Hydroxydodecanoyl-CoA <=> 3-Oxododecanoyl-CoA. (S)-3-Hydroxydodecanoyl-CoA + NAD+ <=> 3-Oxododecanoyl-CoA + NADH + H+ (R04741, EC 1.1.1.35). Catalysed by 3-hydroxyacyl-CoA dehydrogenase / enoyl-CoA hydratase / 3-hydroxybutyryl-CoA epimerase: NWF22_12740.
12) 3-Oxododecanoyl-CoA <=> Decanoyl-CoA + Acetyl-CoA. Decanoyl-CoA + Acetyl-CoA <=> CoA + 3-Oxododecanoyl-CoA (R04742, EC 2.3.1.16). Catalysed by acetyl-CoA acyltransferase: NWF22_06370, NWF22_06460, NWF22_08880, NWF22_12180, NWF22_14680, NWF22_15405, NWF22_15425, NWF22_16110, NWF22_16455.
13) Decanoyl-CoA => trans-Dec-2-enoyl-CoA. Decanoyl-CoA + FAD <=> trans-Dec-2-enoyl-CoA + FADH2 (R04754, EC 1.3.3.6, 1.3.8.7, 1.3.8.8). Catalysed by acyl-CoA oxidase: NWF22_05685; acyl-CoA dehydrogenase: NWF22_02160, NWF22_03735, NWF22_08900, NWF22_09880, NWF22_10260, NWF22_11940, NWF22_12635, NWF22_14570, NWF22_14830, NWF22_15170, NWF22_16630, NWF22_16920, NWF22_22630; long-chain-acyl-CoA dehydrogenase: NWF22_12170.
14) trans-Dec-2-enoyl-CoA <=> (S)-Hydroxydecanoyl-CoA. (S)-Hydroxydecanoyl-CoA <=> trans-Dec-2-enoyl-CoA + H2O (R04744, EC 4.2.1.17). Catalysed by enoyl-CoA hydratase: NWF22_01360, NWF22_15270; 3-hydroxyacyl-CoA dehydrogenase / enoyl-CoA hydratase / 3-hydroxybutyryl-CoA epimerase: NWF22_12740.
15) (S)-Hydroxydecanoyl-CoA <=> 3-Oxodecanoyl-CoA. Reaction R04743. No gene is listed for this step.
16) 3-Oxodecanoyl-CoA <=> Octanoyl-CoA + Acetyl-CoA. Octanoyl-CoA + Acetyl-CoA <=> CoA + 3-Oxodecanoyl-CoA (R03778, EC 2.3.1.16). Catalysed by acetyl-CoA acyltransferase: NWF22_06370, NWF22_06460, NWF22_08880, NWF22_12180, NWF22_14680, NWF22_15405, NWF22_15425, NWF22_16110, NWF22_16455.
17) Octanoyl-CoA => trans-Oct-2-enoyl-CoA. Octanoyl-CoA + FAD <=> trans-Oct-2-enoyl-CoA + FADH2 (R03777, EC 1.3.3.6, 1.3.8.7, 1.3.8.8). Catalysed by acyl-CoA oxidase: NWF22_05685; acyl-CoA dehydrogenase: NWF22_02160, NWF22_03735, NWF22_08900, NWF22_09880, NWF22_10260, NWF22_11940, NWF22_12635, NWF22_14570, NWF22_14830, NWF22_15170, NWF22_16630, NWF22_16920, NWF22_22630; long-chain-acyl-CoA dehydrogenase: NWF22_12170.
18) trans-Oct-2-enoyl-CoA <=> (S)-3-Hydroxyoctanoyl-CoA. (S)-3-Hydroxyoctanoyl-CoA <=> trans-Oct-2-enoyl-CoA + H2O (R04746, EC 4.2.1.17). Catalysed by enoyl-CoA hydratase: NWF22_01360, NWF22_15270; 3-hydroxyacyl-CoA dehydrogenase / enoyl-CoA hydratase / 3-hydroxybutyryl-CoA epimerase: NWF22_12740.
19) (S)-3-Hydroxyoctanoyl-CoA <=> 3-Oxooctanoyl-CoA. (S)-3-Hydroxyoctanoyl-CoA + NAD+ <=> 3-Oxooctanoyl-CoA + NADH + H+ (R04745, EC 1.1.1.35). Catalysed by 3-hydroxyacyl-CoA dehydrogenase / enoyl-CoA hydratase / 3-hydroxybutyryl-CoA epimerase: NWF22_12740.
20) 3-Oxooctanoyl-CoA <=> Hexanoyl-CoA + Acetyl-CoA. Hexanoyl-CoA + Acetyl-CoA <=> CoA + 3-Oxooctanoyl-CoA (R04747, EC 2.3.1.16). Catalysed by acetyl-CoA acyltransferase: NWF22_06370, NWF22_06460, NWF22_08880, NWF22_12180, NWF22_14680, NWF22_15405, NWF22_15425, NWF22_16110, NWF22_16455.
21) Hexanoyl-CoA => trans-Hex-2-enoyl-CoA. Hexanoyl-CoA + FAD <=> trans-Hex-2-enoyl-CoA + FADH2 (R04751, EC 1.3.3.6, 1.3.8.7, 1.3.8.8). Catalysed by acyl-CoA oxidase: NWF22_05685; acyl-CoA dehydrogenase: NWF22_02160, NWF22_03735, NWF22_08900, NWF22_09880, NWF22_10260, NWF22_11940, NWF22_12635, NWF22_14570, NWF22_14830, NWF22_15170, NWF22_16630, NWF22_16920, NWF22_22630; long-chain-acyl-CoA dehydrogenase: NWF22_12170.
22) trans-Hex-2-enoyl-CoA <=> (S)-Hydroxyhexanoyl-CoA. (S)-Hydroxyhexanoyl-CoA <=> trans-Hex-2-enoyl-CoA + H2O (R04749, EC 4.2.1.17). Catalysed by enoyl-CoA hydratase: NWF22_01360, NWF22_15270; 3-hydroxyacyl-CoA dehydrogenase / enoyl-CoA hydratase / 3-hydroxybutyryl-CoA epimerase: NWF22_12740.
23) (S)-Hydroxyhexanoyl-CoA <=> 3-Oxohexanoyl-CoA. (S)-Hydroxyhexanoyl-CoA + NAD+ <=> 3-Oxohexanoyl-CoA + NADH + H+ (R04748, EC 1.1.1.35). Catalysed by 3-hydroxyacyl-CoA dehydrogenase / enoyl-CoA hydratase / 3-hydroxybutyryl-CoA epimerase: NWF22_12740.
24) 3-Oxohexanoyl-CoA <=> Butanoyl-CoA + Acetyl-CoA. Acetyl-CoA + Butanoyl-CoA <=> CoA + 3-Oxohexanoyl-CoA (R01177, EC 2.3.1.16, 2.3.1.9). Catalysed by acetyl-CoA C-acetyltransferase: NWF22_01705, NWF22_06355, NWF22_12735, NWF22_13110, NWF22_14700, NWF22_16125, NWF22_16515, NWF22_17185, NWF22_18450, NWF22_19805; acetyl-CoA acyltransferase: NWF22_06370, NWF22_06460, NWF22_08880, NWF22_12180, NWF22_14680, NWF22_15405, NWF22_15425, NWF22_16110, NWF22_16455.
25) Butanoyl-CoA <=> Crotonoyl-CoA. Butanoyl-CoA + FAD <=> FADH2 + Crotonoyl-CoA (R01175, EC 1.3.3.6, 1.3.8.7). Catalysed by acyl-CoA oxidase: NWF22_05685; acyl-CoA dehydrogenase: NWF22_02160, NWF22_03735, NWF22_08900, NWF22_09880, NWF22_10260, NWF22_11940, NWF22_12635, NWF22_14570, NWF22_14830, NWF22_15170, NWF22_16630, NWF22_16920, NWF22_22630.
26) Crotonoyl-CoA <=> (S)-3-Hydroxybutanoyl-CoA. (S)-3-Hydroxybutanoyl-CoA <=> Crotonoyl-CoA + H2O (R03026, EC 4.2.1.17). Catalysed by enoyl-CoA hydratase: NWF22_01360, NWF22_15270; 3-hydroxyacyl-CoA dehydrogenase / enoyl-CoA hydratase / 3-hydroxybutyryl-CoA epimerase: NWF22_12740.
27) (S)-3-Hydroxybutanoyl-CoA <=> Acetoacetyl-CoA. (S)-3-Hydroxybutanoyl-CoA + NAD+ <=> Acetoacetyl-CoA + NADH + H+ (R01975, EC 1.1.1.35). Catalysed by 3-hydroxyacyl-CoA dehydrogenase / enoyl-CoA hydratase / 3-hydroxybutyryl-CoA epimerase: NWF22_12740.
28) Acetoacetyl-CoA <=> Acetyl-CoA. 2 Acetyl-CoA <=> CoA + Acetoacetyl-CoA (R00238, EC 2.3.1.16, 2.3.1.9). Catalysed by acetyl-CoA C-acetyltransferase: NWF22_01705, NWF22_06355, NWF22_12735, NWF22_13110, NWF22_14700, NWF22_16125, NWF22_16515, NWF22_17185, NWF22_18450, NWF22_19805; acetyl-CoA acyltransferase: NWF22_06370, NWF22_06460, NWF22_08880, NWF22_12180, NWF22_14680, NWF22_15405, NWF22_15425, NWF22_16110, NWF22_16455.

Fatty acid biosynthesis, initiation (module M00082, complete in this genome)
1) Acetyl-CoA => Malonyl-CoA. ATP + Acetyl-CoA + HCO3- <=> ADP + Orthophosphate + Malonyl-CoA (R00742, EC 6.4.1.2). Catalysed by acetyl-CoA carboxylase biotin carboxyl carrier protein: NWF22_02435; acetyl-CoA/propionyl-CoA/long-chain acyl-CoA carboxylase, biotin carboxylase, biotin carboxyl carrier protein: NWF22_19270; acetyl-CoA/propionyl-CoA carboxylase carboxyl transferase subunit: NWF22_00640.
2) Malonyl-CoA => Malonyl-[acyl-carrier protein]. Malonyl-CoA + Acyl-carrier protein <=> CoA + Malonyl-[acyl-carrier protein] (R01626, EC 2.3.1.39, 2.3.1.-). Catalysed by [acyl-carrier-protein] S-malonyltransferase: NWF22_00625; fatty acid synthase, bacteria type: NWF22_20045.
3) From the substrate of step 1: Acetyl-CoA => Acetyl-[acyl-carrier protein]. Acetyl-CoA + Acyl-carrier protein <=> CoA + Acetyl-[acyl-carrier protein] (R01624, EC 2.3.1.-). Catalysed by fatty acid synthase, bacteria type: NWF22_20045.
4) Acetyl-[acyl-carrier protein] + Malonyl-[acyl-carrier protein] => Acetoacetyl-[acp]. Reaction R04355 (NWF22_20045), as in step 1 of module M00083.
* Alternative to steps 3-4: Acetyl-CoA + Malonyl-[acyl-carrier protein] => Acetoacetyl-[acp]. Acetyl-CoA + Malonyl-[acyl-carrier protein] <=> Acetoacetyl-[acp] + CoA + CO2 (R10707, EC 2.3.1.180). Catalysed by 3-oxoacyl-[acyl-carrier-protein] synthase III: NWF22_17365.

Further reactions
* (6Z,9Z,12Z,15Z,18Z,21Z)-Tetracosahexaenoyl-CoA => (2E,6Z,9Z,12Z,15Z,18Z,21Z)-Tetracosaheptaenoyl-CoA. (6Z,9Z,12Z,15Z,18Z,21Z)-Tetracosahexaenoyl-CoA + Oxygen <=> (2E,6Z,9Z,12Z,15Z,18Z,21Z)-Tetracosaheptaenoyl-CoA + Hydrogen peroxide (R07934, EC 1.3.3.6). Catalysed by acyl-CoA oxidase: NWF22_05685.
* (6Z,9Z,12Z,15Z,18Z)-Tetracosapentaenoyl-CoA => (2E,6Z,9Z,12Z,15Z,18Z)-Tetracosahexaenoyl-CoA. (6Z,9Z,12Z,15Z,18Z)-Tetracosapentaenoyl-CoA + Oxygen <=> (2E,6Z,9Z,12Z,15Z,18Z)-Tetracosahexaenoyl-CoA + Hydrogen peroxide (R07950, EC 1.3.3.6). Catalysed by acyl-CoA oxidase: NWF22_05685.
* Hexadecanoic acid => Palmitoyl-CoA. ATP + Hexadecanoic acid + CoA <=> AMP + Palmitoyl-CoA + Diphosphate (R01280, EC 6.2.1.3). Catalysed by long-chain-fatty-acid---CoA ligase: NWF22_00270, NWF22_06820, NWF22_06825, NWF22_13525, NWF22_14580, NWF22_20015.
* Hexadecanoyl-[acp] => 3-Oxostearoyl-[acp]. Hexadecanoyl-[acp] + Malonyl-[acyl-carrier protein] <=> 3-Oxostearoyl-[acp] + Acyl-carrier protein + CO2 (R07762, EC 2.3.1.-). Catalysed by fatty acid synthase, bacteria type: NWF22_20045.
* 3-Oxostearoyl-[acp] => (3R)-3-Hydroxyoctadecanoyl-[acyl-carrier protein]. 3-Oxostearoyl-[acp] + NADPH + H+ <=> (3R)-3-Hydroxyoctadecanoyl-[acyl-carrier protein] + NADP+ (R07763, EC 1.1.1.100, 2.3.1.-). Catalysed by 3-oxoacyl-[acyl-carrier protein] reductase: NWF22_03775, NWF22_06465, NWF22_09730, NWF22_13105, NWF22_14695, fabG, NWF22_18140; fatty acid synthase, bacteria type: NWF22_20045.
* (3R)-3-Hydroxyoctadecanoyl-[acyl-carrier protein] => (2E)-Octadecenoyl-[acp]. (3R)-3-Hydroxyoctadecanoyl-[acyl-carrier protein] <=> (2E)-Octadecenoyl-[acp] + H2O (R07764, EC 2.3.1.-). Catalysed by fatty acid synthase, bacteria type: NWF22_20045.
* (2E)-Octadecenoyl-[acp] => Octadecanoyl-[acyl-carrier protein]. (2E)-Octadecenoyl-[acp] + NADH + H+ <=> Octadecanoyl-[acyl-carrier protein] + NAD+ (R07765, EC 2.3.1.-). Catalysed by fatty acid synthase, bacteria type: NWF22_20045.
* Links Octadecanoyl-[acyl-carrier protein] and Oleoyl-[acyl-carrier protein]. Octadecanoyl-[acyl-carrier protein] + 2 Reduced ferredoxin + Oxygen + 2 H+ <=> Oleoyl-[acyl-carrier protein] + 2 Oxidized ferredoxin + 2 H2O (R03370, EC 1.14.19.2). Catalysed by acyl-[acyl-carrier protein] desaturase: NWF22_16070, NWF22_20770.
* Hexadecanoyl-[acp] => Palmitoyl-CoA. Hexadecanoyl-[acp] + CoA <=> Palmitoyl-CoA + Acyl-carrier protein (R10700, EC 2.3.1.-). Catalysed by fatty acid synthase, bacteria type: NWF22_20045.
* Links Stearoyl-CoA and Oleoyl-CoA. Stearoyl-CoA + NADPH + H+ + Oxygen <=> Oleoyl-CoA + NADP+ + 2 H2O (R12048, EC 1.14.19.-). Catalysed by NADPH-dependent stearoyl-CoA 9-desaturase: NWF22_02910, NWF22_02915, NWF22_08835, NWF22_18245; stearoyl-CoA 9-desaturase NADPH oxidoreductase: NWF22_02925, NWF22_08840, NWF22_18250.

Modules complete in this genome
* beta-Oxidation, acyl-CoA synthesis (M00086)
* Fatty acid biosynthesis, initiation (M00082)
* Fatty acid biosynthesis, elongation (M00083)
* beta-Oxidation (M00087)
